Murein Recycling in Corynebacterium halotolerans 307 CHAL
Subsystem of EMBL GEMs Corynebacterium halotolerans 307 CHAL, a genome-scale metabolic model of Corynebacterium halotolerans 307 CHAL. It holds 4 reactions and 2 genes.
The model file names no subsystems; reactions are grouped by the subsystem or pathway that their identifiers have in BiGG, VMH, KEGG or MetaCyc, so a group may be only a fragment of its pathway.

1. D-alanine-D-alanine dipeptidase, EC 3.4.13.22
   D-Alanyl-D-alanine + H2O => 2 D-Alanine  (cytosol)
   Genes: WP_082144297.1

2. Murein L,D-endopeptidase (murein3px3p) (periplasm)
   H2O + Two disacharide linked murein units, tripeptide crosslinked tripeptide (A2pm->A2pm) (middle of chain) => Two linked disacharide tripeptide murein units (uncrosslinked, middle of chain)  (periplasm)
   Genes: WP_082144262.1

3. Murein lytic transglycosylase (murein3p3p) (periplasm)
   Two linked disacharide tripeptide murein units (uncrosslinked, middle of chain) => 2 N-Acetyl-D-glucosamine(anhydrous)N-Acetylmuramyl-tripeptide  (periplasm)

4. N-Acetyl-D-glucosamine(anhydrous)N-Acetylmuramyl-tripeptide amidase (periplasm)
   N-Acetyl-D-glucosamine(anhydrous)N-Acetylmuramyl-tripeptide + H2O => L-alanine-D-glutamate-meso-2,6-diaminoheptanedioate + N-Acetyl-D-glucosamine(anhydrous)N-Acetylmuramic acid  (periplasm)

Genes: WP_082144297.1, WP_082144262.1